Amino sugar and nucleotide sugar metabolism - Hydrogenophaga sp. BPS33
KEGG pathway hyn00520
Organism: Hydrogenophaga sp. BPS33 (Prokaryotes > Bacteria > Betaproteobacteria > Hydrogenophaga)
The steps and any description are KEGG's general ones. This genome's genes are matched to them by orthology.
Class: Metabolism > Glycan biosynthesis and metabolism

UDP-MurNAc biosynthesis, Fru-6P => UDP-MurNAc (module M00995, complete in this genome)
1. D-Fructose 6-phosphate => D-Glucosamine 6-phosphate. L-Glutamine + D-Fructose 6-phosphate <=> L-Glutamate + D-Glucosamine 6-phosphate (R00768, EC 2.6.1.16). Catalysed by glutamine---fructose-6-phosphate transaminase (isomerizing): glmS (F9K07_04800).
2. D-Glucosamine 6-phosphate <=> alpha-D-Glucosamine 1-phosphate. alpha-D-Glucosamine 1-phosphate <=> D-Glucosamine 6-phosphate (R02060, EC 5.4.2.10). Catalysed by phosphoglucosamine mutase: glmM (F9K07_16445).
3. alpha-D-Glucosamine 1-phosphate => N-Acetyl-alpha-D-glucosamine 1-phosphate. Acetyl-CoA + alpha-D-Glucosamine 1-phosphate <=> CoA + N-Acetyl-alpha-D-glucosamine 1-phosphate (R05332, EC 2.3.1.157). Catalysed by bifunctional UDP-N-acetylglucosamine pyrophosphorylase / glucosamine-1-phosphate N-acetyltransferase: glmU (F9K07_04785).
4. N-Acetyl-alpha-D-glucosamine 1-phosphate => UDP-N-acetyl-alpha-D-glucosamine. UTP + N-Acetyl-alpha-D-glucosamine 1-phosphate <=> Diphosphate + UDP-N-acetyl-alpha-D-glucosamine (R00416, EC 2.7.7.23). Catalysed by bifunctional UDP-N-acetylglucosamine pyrophosphorylase / glucosamine-1-phosphate N-acetyltransferase: glmU.
5. UDP-N-acetyl-alpha-D-glucosamine => UDP-N-acetyl-3-(1-carboxyvinyl)-D-glucosamine. Phosphoenolpyruvate + UDP-N-acetyl-alpha-D-glucosamine <=> UDP-N-acetyl-3-(1-carboxyvinyl)-D-glucosamine + Orthophosphate (R00660, EC 2.5.1.7). Catalysed by UDP-N-acetylglucosamine 1-carboxyvinyltransferase: murA (F9K07_25345).
6. UDP-N-acetyl-3-(1-carboxyvinyl)-D-glucosamine => UDP-N-acetylmuramate. UDP-N-acetylmuramate + NAD+ <=> UDP-N-acetyl-3-(1-carboxyvinyl)-D-glucosamine + NADH + H+ (R03191, EC 1.3.1.98). Catalysed by UDP-N-acetylmuramate dehydrogenase: murB (F9K07_22490). Alternatively: UDP-N-acetylmuramate + NADP+ <=> UDP-N-acetyl-3-(1-carboxyvinyl)-D-glucosamine + NADPH + H+ (R03192, EC 1.3.1.98). Catalysed by UDP-N-acetylmuramate dehydrogenase: murB.

GDP-Man biosynthesis, Fru-6P => GDP-Man (module M01000, complete in this genome)
1. D-Fructose 6-phosphate <=> D-Mannose 6-phosphate. D-Mannose 6-phosphate <=> D-Fructose 6-phosphate (R00772, EC 5.3.1.8). Catalysed by mannose-1-phosphate guanylyltransferase / mannose-6-phosphate isomerase: F9K07_09465.
2. D-Mannose 6-phosphate <=> D-Mannose 1-phosphate (R01818, EC 5.4.2.8). Catalysed by phosphomannomutase: F9K07_21810.
3. D-Mannose 1-phosphate <=> GDP-mannose. GTP + D-Mannose 1-phosphate <=> Diphosphate + GDP-mannose (R00885, EC 2.7.7.13). Catalysed by mannose-1-phosphate guanylyltransferase / mannose-6-phosphate isomerase: F9K07_09465.

UDP-GlcA/GalA biosynthesis, UDP-Glc => UDP-GlcA => UDP-GalA (module M00999, complete in this genome)
1. UDP-glucose => UDP-glucuronate. UDP-glucose + H2O + 2 NAD+ <=> UDP-glucuronate + 2 NADH + 2 H+ (R00286, EC 1.1.1.22). Catalysed by UDPglucose 6-dehydrogenase: F9K07_14010, F9K07_20885.
2. UDP-glucuronate <=> UDP-D-galacturonate (R01385, EC 5.1.3.6). Catalysed by UDP-glucuronate 4-epimerase: F9K07_08475.

UDP-MurNAc biosynthesis, anhMurNAc => UDP-MurNAc (module M00996, partly present)
1. 1,6-Anhydro-N-acetyl-beta-muramate => N-Acetylmuramic acid 6-phosphate. Reaction R12755. No gene is listed for this step.
2. N-Acetylmuramic acid 6-phosphate => N-Acetylmuramate. N-Acetylmuramic acid 6-phosphate + H2O <=> N-Acetylmuramate + Orthophosphate (R11785, EC 3.1.3.105). Catalysed by N-acetyl-D-muramate 6-phosphate phosphatase: gph (F9K07_19795).
3. N-Acetylmuramate => N-Acetylmuramic acid alpha-1-phosphate. N-Acetylmuramate + ATP <=> N-Acetylmuramic acid alpha-1-phosphate + ADP (R11024, EC 2.7.1.221). Catalysed by N-acetylmuramate 1-kinase: F9K07_29180.
4. N-Acetylmuramic acid alpha-1-phosphate => UDP-N-acetylmuramate. N-Acetylmuramic acid alpha-1-phosphate + UTP <=> UDP-N-acetylmuramate + Diphosphate (R11025, EC 2.7.7.99). Catalysed by N-acetyl-alpha-D-muramate 1-phosphate uridylyltransferase: F9K07_29025.

UDP-Glc biosynthesis, Glc => UDP-Glc (module M00549, partly present)
1. alpha-D-Glucose => alpha-D-Glucose 6-phosphate. ATP + alpha-D-Glucose <=> ADP + alpha-D-Glucose 6-phosphate (R01786, EC 2.7.1.2). Catalysed by glucokinase: glk (F9K07_04675).
2. alpha-D-Glucose 6-phosphate <=> D-Glucose 1-phosphate. Reaction R00959. No gene is listed for this step.
3. D-Glucose 1-phosphate <=> UDP-glucose. UTP + D-Glucose 1-phosphate <=> Diphosphate + UDP-glucose (R00289, EC 2.7.7.9). Catalysed by UTP--glucose-1-phosphate uridylyltransferase: galU (F9K07_09470).

Further reactions
  UDP-glucose <=> UDP-alpha-D-galactose (R00291, EC 5.1.3.2). Catalysed by UDP-glucose 4-epimerase: galE (F9K07_09460), F9K07_24145.
  UDP-N-acetyl-alpha-D-glucosamine <=> UDP-N-acetyl-D-mannosamine (R00420, EC 5.1.3.14). Catalysed by UDP-N-acetylglucosamine 2-epimerase (non-hydrolysing): F9K07_13905.
  N-Acetyl-D-glucosamine => N-Acetyl-alpha-D-glucosamine 1-phosphate. N-Acetyl-D-glucosamine + ATP <=> N-Acetyl-alpha-D-glucosamine 1-phosphate + ADP (R08968, EC 2.7.1.162, 2.7.1.-). Catalysed by N-acetylmuramate 1-kinase: F9K07_29180.
  Chitobiose => N-Acetyl-D-glucosamine. Chitobiose + H2O <=> 2 N-Acetyl-D-glucosamine (R00022, EC 3.2.1.52). Catalysed by beta-N-acetylhexosaminidase: nagZ (F9K07_09590).
  alpha-D-Glucose 6-phosphate <=> beta-D-Fructose 6-phosphate (R02740, EC 5.3.1.9). Catalysed by glucose-6-phosphate isomerase: F9K07_20240.
  alpha-D-Glucose 6-phosphate <=> D-Fructose 6-phosphate (R13199, EC 5.3.1.9). Catalysed by glucose-6-phosphate isomerase: F9K07_20240.
  D-Glucose 1-phosphate <=> ADP-glucose. ATP + D-Glucose 1-phosphate <=> Diphosphate + ADP-glucose (R00948, EC 2.7.7.27). Catalysed by glucose-1-phosphate adenylyltransferase: F9K07_17905.
  D-Glucose 1-phosphate <=> CDP-glucose. CTP + D-Glucose 1-phosphate <=> Diphosphate + CDP-glucose (R00956, EC 2.7.7.33). Catalysed by glucose-1-phosphate cytidylyltransferase: rfbF (F9K07_02015).
  D-Glucose 1-phosphate => dTDP-glucose. dTTP + D-Glucose 1-phosphate <=> Diphosphate + dTDP-glucose (R02328, EC 2.7.7.24). Catalysed by glucose-1-phosphate thymidylyltransferase: rfbA (F9K07_02195).
  D-Mannose => D-Mannose 6-phosphate. Protein N(pi)-phospho-L-histidine + D-Mannose <=> Protein histidine + D-Mannose 6-phosphate (R02630, EC 2.7.1.191). Catalysed by mannose PTS system EIIA component: F9K07_02485.

Modules complete in this genome
  UDP-GlcNAc biosynthesis, prokaryotes, Fru-6P => UDP-GlcNAc (M00909)
  UDP-MurNAc biosynthesis, Fru-6P => UDP-MurNAc (M00995)
  UDP-GlcA/GalA biosynthesis, UDP-Glc => UDP-GlcA => UDP-GalA (M00999)
  GDP-Man biosynthesis, Fru-6P => GDP-Man (M01000)
